Folate biosynthesis in Escherichia coli UTI89
Subsystem of Escherichia coli UTI89 UPEC (Bhagyasri20/ScRNA_seq), a genome-scale metabolic model of Escherichia coli UTI89. It holds 3 reactions and 3 genes.
The model file names no subsystems; reactions are grouped by the subsystem or pathway that their identifiers have in BiGG, VMH, KEGG or MetaCyc, so a group may be only a fragment of its pathway.

- H2O + Formamidopyrimidine nucleoside triphosphate -> Formate + H+ + 2,5-Diaminopyrimidine nucleoside triphosphate in the cytosol. Formamidopyrimidine Nucleoside Triphosphate 7, 8-8, 9-Dihydrolase (EC 3.5.4.16), encoded by 364106.8.peg.2459. KEGG R05046; MetaNetX MNXR189541.
- Dihydroneopterin -> 2-Amino-4-hydroxy-6-hydroxymethyl-7,8-dihydropteridine + Glycolaldehyde in the cytosol. Dihydroneopterin aldolase, encoded by 364106.8.3461_7.peg. Rhea 10540, 10541; KEGG R03504; MetaNetX MNXR198116.
- 2-Amino-4-hydroxy-6-hydroxymethyl-7,8-dihydropteridine + 4-Aminobenzoate -> Dihydropteroate + H2O in the cytosol. Dihydropteroate synthase, encoded by 364106.8.peg.3569. Rhea 30887, 30888; KEGG R03066; MetaNetX MNXR140386.